Organism: Caenorhabditis elegans
Category: Metabolic

Summary:
A triglyceride (TG, triacylglycerol, TAG, or triacylglyceride) is an ester derived from glycerol and three fatty acids. Triglycerides are the main constituents of body fat in humans and other animals, as well as vegetable fat (Wikipedia). De novo biosynthesis of triglycerides is also known as the phosphatidic acid pathway. All membrane-localized enzymes are coloured dark green in the image. First, dihydroxyacetone phosphate (or glycerone phosphate) from glycolysis is used by the cytoplasmic enzyme glycerol-3-phosphate dehydrogenase [NAD(+)] to synthesize sn-glycerol 3-phosphate. Second, the mitochondrial outer membrane enzyme glycerol-3-phosphate acyltransferase esterifies an acyl-group to the sn-1 position of sn-glycerol 3-phosphate to form 1-acyl-sn-glycerol 3-phosphate (lysophosphatidic acid or LPA). The next three steps are localized to the endoplasmic reticulum membrane. The enzyme 1-acyl-sn-glycerol-3-phosphate acyltransferase converts LPA into phosphatidic acid (1,2-diacyl-sn-glycerol 3-phosphate) by esterifying an acyl-group to the sn-2 position of the glycerol backbone. Next, phosphatidate phosphatase catalyzes the conversion of phosphatidic acid into diacylglycerol. Last, the enzyme diacylglycerol O-acyltransferase synthesizes triacylglycerol from diacylglycerol and a fatty acyl-CoA.

Steps:
1. NADH + Dihydroxyacetone phosphate + Hydrogen Ion => NAD + Glycerol 3-phosphate; catalysed by Glycerol-3-phosphate dehydrogenase [NAD(+)], cytoplasmic (gpdh-2)
2. Tetradecanoyl-CoA + Glycerol 3-phosphate => Coenzyme A + LPA(14:0/0:0); catalysed by Probable glycerol-3-phosphate acyltransferase, mitochondrial (acl-6)
3. Transport: LPA(14:0/0:0) [Mitochondrial Outer Membrane] => LPA(14:0/0:0) [Endoplasmic Reticulum Membrane]
4. Palmityl-CoA + LPA(14:0/0:0) => Coenzyme A + PA(14:0/16:0); catalysed by Putative 1-acyl-sn-glycerol-3-phosphate acyltransferase acl-1 (acl-1)
5. Water + PA(14:0/16:0) => DG(14:0/16:0/0:0) + Phosphate; catalysed by LiPIN (Mammalian lipodystrophy associated) homolog (lpin-1)
6. DG(14:0/16:0/0:0) + cis-Vaccenoyl-CoA => Coenzyme A + TG(14:0/16:0/18:1(11Z)); catalysed by O-acyltransferase (mboa-2)

Linked pathways:
Glycolysis via Dihydroxyacetone phosphate

Proteins:
Probable glycerol-3-phosphate dehydrogenase 2 (gpdh-2, P34517); O-acyltransferase (mboa-2, Q9NCE1); LiPIN (Mammalian lipodystrophy associated) homolog (lpin-1, Q9XXT5); Putative 1-acyl-sn-glycerol-3-phosphate acyltransferase acl-1 (acl-1, Q93841); Probable glycerol-3-phosphate acyltransferase, mitochondrial (acl-6, Q22949)

Metabolites:
Coenzyme A; DG(14:0/16:0/0:0); Dihydroxyacetone phosphate; Glycerol 3-phosphate; Hydrogen Ion; LPA(14:0/0:0); NAD; NADH; PA(14:0/16:0); Palmityl-CoA; Phosphate; TG(14:0/16:0/18:1(11Z)); Tetradecanoyl-CoA; Water; cis-Vaccenoyl-CoA

Pathway: De Novo Triacylglycerol Biosynthesis TG(14:0/16:0/18:1(11Z)) (SMP0085473, PW086492)